MS_reconstructed_model.sbml (mishakula-group/BioEMMA_article): D-Glutamine and D-glutamate metabolism
Organism: an organism or community that the file does not name
3 reactions and 3 genes.
The model file names no subsystems; reactions are grouped by the subsystem or pathway that their identifiers have in BiGG, VMH, KEGG or MetaCyc, so a group may be only a fragment of its pathway.

- L-Glutamate <-> D-Glutamate in the cytosol. glutamate racemase (EC 5.1.1.3), encoded by JOIDHODP_03211.
- ATP + D-Glutamate + UDP-N-acetylmuramoyl-L-alanine -> ADP + Phosphate + H+ + UDP-N-acetylmuramoyl-L-alanyl-D-glutamate in the cytosol. UDP-N-acetylmuramoyl-L-alanine:D-glutamate ligase(ADP-forming) (EC 6.3.2.9), encoded by JOIDHODP_01579.
- ATP + L-Alanine + UDP-MurNAc -> ADP + Phosphate + H+ + UDP-N-acetylmuramoyl-L-alanine in the cytosol. UDP-N-acetylmuramate:L-alanine ligase (ADP-forming) (EC 6.3.2.8), encoded by JOIDHODP_01582.